Cardiolipin Biosynthesis CL(a-13:0/14:0/20:0/i-22:0) (SMP0675296)

Organism: Rattus norvegicus
Category: Metabolite Pathway / Metabolic
Propagated by homology from SMP0230660

Summary
Cardiolipin (CL) is an important component of the inner mitochondrial membrane where it constitutes about 20% of the total lipid composition. It is essential for the optimal function of numerous enzymes that are involved in mitochondrial energy metabolism (Wikipedia). Cardiolipin biosynthesis occurs mainly in the mitochondria, but there also exists an alternative synthesis route for CDP-diacylglycerol that takes place in the endoplasmic reticulum. This second route may supplement this pathway. All membrane-localized enzymes are coloured dark green in the image. First, dihydroxyacetone phosphate (or glycerone phosphate) from glycolysis is used by the cytosolic enzyme glycerol-3-phosphate dehydrogenase [NAD(+)] to synthesize sn-glycerol 3-phosphate. Second, the mitochondrial outer membrane enzyme glycerol-3-phosphate acyltransferase esterifies an acyl-group to the sn-1 position of sn-glycerol 3-phosphate to form 1-acyl-sn-glycerol 3-phosphate (lysophosphatidic acid or LPA). Third, the enzyme 1-acyl-sn-glycerol-3-phosphate acyltransferase converts LPA into phosphatidic acid (PA or 1,2-diacyl-sn-glycerol 3-phosphate) by esterifying an acyl-group to the sn-2 position of the glycerol backbone. PA is then transferred to the inner mitochondrial membrane to continue cardiolipin synthesis. Fourth, magnesium-dependent phosphatidate cytidylyltransferase catalyzes the conversion of PA into CDP-diacylglycerol. Fifth, CDP-diacylglycerol--glycerol-3-phosphate 3-phosphatidyltransferase synthesizes phosphatidylglycerophosphate (PGP). Sixth, phosphatidylglycerophosphatase and protein-tyrosine phosphatase dephosphorylates PGP to form phosphatidylglycerol (PG). Last, cardiolipin synthase catalyzes the synthesis of cardiolipin by transferring a phosphatidyl group from a second CDP-diacylglycerol to PG. It requires a divalent metal cation cofactor.

References
PMID 15057822, PMID 22673903, PMID 15489334, PMID 15632090